Tyrosine, Tryptophan, and Phenylalanine Metabolism in Pseudoflavonifractor capillosus ATCC 29799
Subsystem of EMBL GEMs Pseudoflavonifractor capillosus ATCC 29799, a genome-scale metabolic model of Pseudoflavonifractor capillosus ATCC 29799. It holds 16 reactions and 19 genes.
The model file names no subsystems; reactions are grouped by the subsystem or pathway that their identifiers have in BiGG, VMH, KEGG or MetaCyc, so a group may be only a fragment of its pathway.

1. 3-deoxy-D-arabino-heptulosonate 7-phosphate synthetase, EC 2.5.1.54
   D-Erythrose 4-phosphate + H2O + Phosphoenolpyruvate => 2-Dehydro-3-deoxy-D-arabino-heptonate 7-phosphate + Phosphate  (cytosol)
   Genes: WP_006573436.1

2. 3-dehydroquinate synthase, EC 4.2.3.4
   2-Dehydro-3-deoxy-D-arabino-heptonate 7-phosphate => 3-Dehydroquinate + Phosphate  (cytosol)
   Genes: WP_006573437.1

3. 3-dehydroquinate dehydratase, irreversible, EC 4.2.1.10
   3-Dehydroquinate => 3-Dehydroshikimate + H2O  (cytosol)
   Genes: WP_006573442.1

4. Shikimate dehydrogenase, EC 1.1.1.282
   3-Dehydroshikimate + H+ + NADPH <=> NADP+ + Shikimate  (cytosol)
   Genes: WP_006573443.1

5. Shikimate kinase, EC 2.7.1.71
   ATP + Shikimate => ADP + H+ + Shikimate 5-phosphate  (cytosol)
   Genes: WP_006570993.1 or WP_006573441.1

6. 3-phosphoshikimate 1-carboxyvinyltransferase, EC 2.5.1.19
   Phosphoenolpyruvate + Shikimate 5-phosphate <=> 5-O-(1-Carboxyvinyl)-3-phosphoshikimate + Phosphate  (cytosol)
   Genes: WP_006573438.1

7. Chorismate synthase, EC 4.2.3.5
   5-O-(1-Carboxyvinyl)-3-phosphoshikimate => Chorismate + Phosphate  (cytosol)
   Genes: WP_006573439.1

8. Chorismate mutase, EC 5.4.99.5
   Chorismate => Prephenate  (cytosol)
   Genes: WP_006573436.1 or WP_006573440.1 or WP_040647742.1

9. Prephenate dehydrogenase, EC 1.3.1.12
   NAD+ + Prephenate => 3-(4-Hydroxyphenyl)pyruvate + CO2 + NADH  (cytosol)
   Genes: WP_006573295.1

10. Indolepyruvate ferredoxin oxidoreductase (hydroxyphenylpyvurate)
   3-(4-Hydroxyphenyl)pyruvate + CoA + Ferredoxin (oxidized form 4:2) <=> CO2 + H+ + 4 Hydroxyphenylacetyl CoA C29H42N7O18P3S + Ferredoxin (reduced form 4:2)  (cytosol)
   Genes: WP_006575220.1 and WP_040647997.1

11. Indolepyruvate ferredoxin oxidoreductase (phenylpyvurate)
   CoA + Phenylpyruvate + Ferredoxin (oxidized form 4:2) <=> CO2 + H+ + Phenylacetyl-CoA + Ferredoxin (reduced form 4:2)  (cytosol)
   Genes: WP_006575220.1 and WP_040647997.1

12. Indolepyruvate ferredoxin oxidoreductase
   CoA + Indolepyruvate + Ferredoxin (oxidized form 4:2) <=> CO2 + H+ + Ferredoxin (reduced form 4:2) + S-2-(indol-3-yl)acetyl-CoA  (cytosol)
   Genes: WP_006575220.1 and WP_040647997.1

13. Tyrosine transaminase, EC 2.6.1.1, 2.6.1.5, 2.6.1.57
   2-Oxoglutarate + L-Tyrosine <=> 3-(4-Hydroxyphenyl)pyruvate + L-Glutamate  (cytosol)
   Genes: WP_006574112.1 or WP_006575217.1 or WP_040646740.1 or WP_040647422.1

14. Phenylalanine transaminase, EC 2.6.1.9
   2-Oxoglutarate + L-Phenylalanine <=> L-Glutamate + Phenylpyruvate  (cytosol)
   Genes: WP_006571159.1 or WP_006574112.1 or WP_006575217.1 or WP_040646740.1 or WP_040647422.1

15. Prephenate dehydratase, EC 4.2.1.91
   H+ + Prephenate => CO2 + H2O + Phenylpyruvate  (cytosol)
   Genes: WP_006573440.1

16. Tryptophan synthase (indole), EC 4.2.1.20
   Indole + L-Serine => H2O + L-Tryptophan  (cytosol)
   Genes: WP_006574053.1

Genes: WP_006573436.1, WP_006573440.1, WP_040647742.1, WP_006573439.1, WP_006573437.1, WP_006573442.1, WP_006575220.1, WP_040647997.1, WP_006571159.1, WP_006574112.1, WP_006575217.1, WP_040646740.1, WP_040647422.1, WP_006573295.1, WP_006573438.1, WP_006573443.1, WP_006570993.1, WP_006573441.1, WP_006574053.1